A KEGG organism pathway
Organism: Nocardioides sp. WV_118_6 (Prokaryotes > Bacteria > Actinomycetota > Nocardioides)
The steps and any description are KEGG's general ones. This genome's genes are matched to them by orthology.
Only part of this genome's gene assignments is listed here.

Reactions
Sulfate <=> Adenylyl sulfate. ATP + Sulfate <=> Diphosphate + Adenylyl sulfate (R00529, EC 2.7.7.4). Catalysed by sulfate adenylyltransferase subunit 2: cysD (ABFU82_14985).
Thiosulfate => Sulfite. Thiosulfate + Cyanide ion <=> Sulfite + Thiocyanate (R01931, EC 2.8.1.1). Catalysed by thiosulfate/3-mercaptopyruvate sulfurtransferase: ABFU82_05020.
Dimethyl sulfone => Methanesulfonic acid. Dimethyl sulfone + 2 Reduced FMN + 2 Oxygen <=> Methanesulfonic acid + Formaldehyde + 2 FMN + 2 H2O (R10203, EC 1.14.14.35). Catalysed by dimethylsulfone monooxygenase: sfnG (ABFU82_14485).

Other genes on the map
cysT (ABFU82_24255): sulfate/thiosulfate transport system permease protein [K02046]
ABFU82_24250: extracellular solute-binding protein [K23163]

The pathway described above: Sulfur metabolism - Nocardioides sp. WV_118_6
KEGG pathway nocw00920
Class: Metabolism > Energy metabolism
